Urea cycle and metabolism of amino groups in Acinetobacter baumannii strain 400667.7
Subsystem of iCN718 strain model 400667.7, a genome-scale metabolic model of Acinetobacter baumannii strain 400667.7. It holds 20 reactions and 24 genes.

1. Glutamate 5-kinase (GLU5K), EC 2.7.2.11
   ATP C10H12N5O13P3 + L-Glutamate -> ADP C10H12N5O10P2 + L-Glutamate 5-phosphate  (cytosol)
   Genes: ABAYE0962

2. Glutamate-5-semialdehyde dehydrogenase (G5SD), EC 1.2.1.41
   L-Glutamate 5-phosphate + H+ + NADPH -> L-Glutamate 5-semialdehyde + NADP+ + Phosphate  (cytosol)
   Genes: ABAYE3276

3. L-glutamate 5-semialdehyde dehydratase (spontaneous) (G5SADs)
   L-Glutamate 5-semialdehyde <-> 1-Pyrroline-5-carboxylate + H2O + H+  (cytosol)

4. Pyrroline-5-carboxylate reductase (P5CR), EC 1.5.1.2
   1-Pyrroline-5-carboxylate + 2 H+ + NADPH <-> NADP+ + L-Proline  (cytosol)
   Genes: ABAYE2533 or ABAYE3151

5. Pyrroline-5-carboxylate reductase(nadh) (P5CRx), EC 1.5.1.2, 1.5.99.8
   1-Pyrroline-5-carboxylate + 2 H+ + NADH -> NAD+ + L-Proline  (cytosol)
   Genes: ABAYE2533 or ABAYE3151

6. N-acetylglutamate synthase (ACGS), EC 2.3.1.1
   Acetyl-CoA + L-Glutamate -> N-Acetyl-L-glutamate + CoA + H+  (cytosol)
   Genes: ABAYE3105 or ABAYE3839

7. Acetylglutamate kinase (ACGK), EC 2.7.2.8
   N-Acetyl-L-glutamate + ATP C10H12N5O13P3 -> N-Acetyl-L-glutamyl 5-phosphate + ADP C10H12N5O10P2  (cytosol)
   Genes: ABAYE2927

8. N-acetyl-g-glutamyl-phosphate reductase (AGPR), EC 1.2.1.38
   N-Acetyl-L-glutamyl 5-phosphate + H+ + NADPH -> N-Acetyl-L-glutamate 5-semialdehyde + NADP+ + Phosphate  (cytosol)
   Genes: ABAYE1653

9. Acetylornithine transaminase (ACOTA), EC 2.6.1.11
   N-Acetyl-L-glutamate 5-semialdehyde + L-Glutamate -> N2-Acetyl-L-ornithine + 2-Oxoglutarate  (cytosol)
   Genes: ABAYE1625

10. Ornithine transacetylase (ORNTAC), EC 2.3.1.35
   N2-Acetyl-L-ornithine + L-Glutamate <-> N-Acetyl-L-glutamate + Ornithine  (cytosol)
   Genes: ABAYE3105

11. Ornithine carbamoyltransferase (OCBT), EC 2.1.3.3
   Carbamoyl phosphate + Ornithine -> L-Citrulline + H+ + Phosphate  (cytosol)
   Genes: ABAYE1571

12. Argininosuccinate synthase (ARGSS), EC 6.3.4.5
   L-Aspartate + ATP C10H12N5O13P3 + L-Citrulline <-> AMP C10H12N5O7P + N(omega)-(L-Arginino)succinate + H+ + Diphosphate  (cytosol)
   Genes: ABAYE2641

13. Argininosuccinate lyase (ARGSL), EC 4.3.2.1
   N(omega)-(L-Arginino)succinate <-> L-Arginine + Fumarate  (cytosol)
   Genes: ABAYE3511

14. N4 AcetylaminobutanalNAD oxidoreductase (NABTNO), EC 1.2.1.3
   H2O + N4 Acetylaminobutanal C6H11NO2 + NAD+ <-> 4 Acetamidobutanoate C6H10NO3 + 2 H+ + NADH  (cytosol)
   Genes: ABAYE1028 or ABAYE1460 or ABAYE2837

15. 4-Aminobutyraldehyde:NAD+ oxidoreductase (4ABUTD), EC 1.2.1, 1.2.1.3
   4-Aminobutanal + H2O + NADP+ <-> 4-Aminobutanoate + 2 H+ + NADPH  (cytosol)
   Genes: ABAYE1028 or ABAYE1460 or ABAYE2837

16. Alpha-Aminobutyryl histidine hydrolase (AABHH), EC 3.4.13.18, 3.4.13.20, 3.4.13.3
   4-Aminobutanoate + L-Histidine <-> H2O + Homocarnosine  (cytosol)
   Genes: ABAYE1209

17. Methylthioadenosine nucleosidase (MTAN), EC 3.2.2.16, 3.2.2.9
   5-Methylthioadenosine + H2O <-> 5-Methylthio-D-ribose + Adenine  (cytosol)
   Genes: ABAYE3028 or ABAYE3846

18. GUANIDINOBUTANAMIDE-NH3-RXN (AMID), EC 3.5.1.4
   4 Guanidinobutanamide C5H13N4O + H2O <-> 4 Guanidinobutanoate C5H11N3O2 + Ammonium  (cytosol)
   Genes: ABAYE1700 or ABAYE2422

19. Urease (UREA), EC 3.5.1.5
   H2O + 2 H+ + Urea CH4N2O <-> CO2 + 2 Ammonium  (cytosol)
   Genes: ABAYE2776 and ABAYE2777 and ABAYE2778

20. Allophanate hydrolase (ALPHNH), EC 3.5.1.54
   Allophanate C2H3N2O3 + H2O + 3 H+ <-> 2 CO2 + 2 Ammonium  (cytosol)
   Genes: ABAYE2439